A KEGG organism pathway
Organism: Serratia sp. FS14 (Prokaryotes > Bacteria > Enterobacteria > Serratia)
The steps and any description are KEGG's general ones. This genome's genes are matched to them by orthology.

[Reaction sequence 1]
1) UDP-glucose => UDP-glucuronate. UDP-glucose + H2O + 2 NAD+ <=> UDP-glucuronate + 2 NADH + 2 H+ (R00286, EC 1.1.1.22). Catalysed by UDPglucose 6-dehydrogenase: L085_15205.
2) UDP-glucuronate <=> UDP-D-galacturonate (R01385, EC 5.1.3.6). Catalysed by UDP-glucuronate 4-epimerase: L085_15210.

[Reaction sequence 2 (genes listed for only part of it)]
1) Ascorbate => L-Ascorbate 6-phosphate. Protein N(pi)-phospho-L-histidine + Ascorbate <=> Protein histidine + L-Ascorbate 6-phosphate (R07671, EC 2.7.1.194). Catalysed by ascorbate PTS system EIIA or EIIAB component: L085_11525; ascorbate PTS system EIIB component: L085_11530; ascorbate PTS system EIIC component: ulaA (L085_11535).
2) L-Ascorbate 6-phosphate => 3-Dehydro-L-gulonate 6-phosphate. Reaction R07677. No gene is listed for this step.
3) 3-Dehydro-L-gulonate 6-phosphate => L-Xylulose 5-phosphate. Reaction R07125. No gene is listed for this step.
4) L-Xylulose 5-phosphate => L-Ribulose 5-phosphate. L-Ribulose 5-phosphate <=> L-Xylulose 5-phosphate (R03244, EC 5.1.3.22). Catalysed by L-ribulose-5-phosphate 3-epimerase: L085_12205.
5) L-Ribulose 5-phosphate <=> D-Xylulose 5-phosphate (R05850, EC 5.1.3.4). Catalysed by L-ribulose-5-phosphate 4-epimerase: L085_12210.

[Further reactions]
- L-Galactose => L-Galactono-1,4-lactone. L-Galactose + NAD+ <=> L-Galactono-1,4-lactone + NADH + H+ (R07675, EC 1.1.1.122). Catalysed by D-threo-aldose 1-dehydrogenase: L085_03455.
- 2,5-Dioxopentanoate <=> 2-Oxoglutarate. 2,5-Dioxopentanoate + NADP+ + H2O <=> 2-Oxoglutarate + NADPH + H+ (R00264, EC 1.2.1.26). Catalysed by 2,5-dioxopentanoate dehydrogenase: L085_19540.
- D-Galacturonate => D-Galactaro-1,5-lactone. D-Galacturonate + NAD+ <=> D-Galactaro-1,5-lactone + NADH + H+ (R10841, EC 1.1.1.203). Catalysed by uronate dehydrogenase: L085_05040.
- 3-Dehydro-L-gulonate => 3-Dehydro-L-gulonate 6-phosphate. 3-Dehydro-L-gulonate + ATP <=> 3-Dehydro-L-gulonate 6-phosphate + ADP (R07127, EC 2.7.1.53). Catalysed by L-xylulokinase: L085_12200.

Name of this pathway: Ascorbate and aldarate metabolism - Serratia sp. FS14
KEGG pathway serf00053
Class: Metabolism > Carbohydrate metabolism

[Modules complete in this genome]
- UDP-GlcA/GalA biosynthesis, UDP-Glc => UDP-GlcA => UDP-GalA (M00999)
